pyrimidine deoxyribonucleotides de novo biosynthesis I in Veillonella sp. oral taxon 158 str. F0412
Subsystem of Generated by homology with MetaCyc database (JunGeng/Microbiota-D3), a genome-scale metabolic model of Veillonella sp. oral taxon 158 str. F0412. It holds 5 reactions and 4 genes.

reaction | equation | compartment | EC | gene rule | PMID
DUDPKIN-RXN: dUDP kinase | ATP + dUDP => ADP + dUTP | system | 2.7.4.6 | WP_009352588.1 | -
DTDPKIN-RXN: dTDP kinase | ATP + dTDP => ADP + dTTP | system | 2.7.4.6 | WP_009351243.1 or WP_009352588.1 | -
CDPREDUCT-RXN: CDP reductase | CDP + Red-Thioredoxin => dCDP + Ox-Thioredoxin + H2O | system | 1.17.4.1 | WP_009352473.1 | -
DCDPKIN-RXN: dCDP kinase | ATP + dCDP => ADP + dCTP | system | 2.7.4.6 | WP_009351243.1 or WP_009352588.1 | -
THYMIDYLATESYN-RXN: dTMP synthase;thymidylate synthase;5,10-methylenetetrahydrofolate:dUMP C-methyltransferase | dUMP + (-)CH2H4folate => DIHYDROFOLATE-GLU-N + dTMP | system | 2.1.1.45 | WP_009351046.1 | -

Genes: WP_009352588.1, WP_009351243.1, WP_009352473.1, WP_009351046.1